Xenobiotics metabolism in Streptococcus agalactiae CCUG 39096 A
Subsystem of AGORA2 Streptococcus agalactiae CCUG 39096 A, a genome-scale metabolic model of Streptococcus agalactiae CCUG 39096 A, version 2.01. It holds 26 reactions and 21 genes.

- Aldophosphamide + H+ + NADH <=> Alcophosphamide + NAD+ in the cytosol. alcophosphamide:NAD+ oxidoreductase, encoded by SAG0067_RS118065 or QOR44_RS07990 [WP_001200719.1] or SAG0067_RS118070.
- H2O + NAD+ + o-Formylbenzoic acid <=> 2 H+ + NADH + Phthalate in the cytosol. 2-carboxybenzaldehyde dehydrogenase, encoded by WP_000542450.1 or SAG0067_RS114450.
- cis-3-Chloro-2-propene-1-ol + NAD+ <=> cis-3-Chloroallyl aldehyde + H+ + NADH in the cytosol. cis-3-Chloro-2-propene-1-ol:NAD+ oxidoreductase, encoded by SAG0067_RS118070 or QOR44_RS07990 [WP_001200719.1] or SAG0067_RS118065.
- Cyclopropylmelamine + H2O + H+ <=> N-Cyclopropylammeline + Ammonium in the cytosol. Cyromazine hydrolase, encoded by SAG0067_RS112350.
- N-Cyclopropylammeline + H2O + H+ <=> N-Cyclopropylammelide + Ammonium in the cytosol. N-Cyclopropylammeline Hydrolase, encoded by SAG0067_RS112350.
- N-Cyclopropylammelide + H2O + H+ <=> Cyanuric acid + Cyclopropylamine in the cytosol. N-Cyclopropylammelide Hydrolase, encoded by SAG0067_RS112350.
- Dichloromethane + H2O <=> 2 Hydrochloric Acid + formaldehyde in the cytosol. Dichloromethane chloride-lyase (chloride-hydrolysing), encoded by SAG0067_RS116680 or WP_000149079.1.
- formaldehyde + Mycothiol + NAD+ <=> H+ + NADH + S-Formylmycothiol in the cytosol. formaldehyde:NAD+ oxidoreductase (mycothiol-formylating), encoded by SAG0067_RS114450 or WP_000542450.1.
- 5-Deoxy-5-fluorocytidine + H2O + H+ <=> 5-Deoxy-5-fluorouridine + Ammonium in the cytosol. 5-deoxy-5-fluorocytidine aminohydrolase, encoded by SAG0067_RS117525.
- N-Formimino-L-aspartate <=> H2O + Imidazolone acetate in the cytosol. N-Formimino-L-aspartate hydroxylase, encoded by SAG0067_RS112765.
- 5-Fluorouracil + H+ + 5-Phospho-alpha-D-ribose 1-diphosphate <=> 5-Fluorouridine monophosphate + Diphosphate in the cytosol. 5-fluorouridine monophosphate:diphosphate phospho-alpha-D-ribosyl-transferase, encoded by SAG0067_RS118205 or WP_000220672.1.
- epsilon-Caprolactam + H2O <=> 6-Aminohexanoate in the cytosol. 2-Hydroxy-cyclohexan-1-one amidohydrolase, encoded by SAG0067_RS112765.
- Chloral Hydrate + H+ + NADH => Trichloroethanol + H2O + NAD+ in the cytosol. Trichloroethanol:NAD+ Oxidoreductase (EC 1.1.1.1), encoded by QOR44_RS07990 [WP_001200719.1] or SAG0067_RS118065 or SAG0067_RS118070. KEGG R07105.
- 2-Hydroxy-4-hydroxymethyl-benzaldehyde + H2O + NAD+ <=> 4-Hydroxymethylsalicylate + 2 H+ + NADH in the cytosol. 4-Hydroxymethylsalicylaldehyde: NAD+ Oxidoreductase, encoded by SAG0067_RS114450 or WP_000542450.1.
- 1-Hydroxy-2-naphthaldehyde + H2O + NAD+ <=> 1-Hydroxy-2-naphthoate + 2 H+ + NADH in the cytosol. 1-Hydroxy-2-naphthaldehyde: NAD+ Oxidoreductase, encoded by SAG0067_RS114450 or WP_000542450.1.
- 4-Hydroxy-5-phenyltetrahydro-1,3-oxazin-2-one + NAD+ <=> 5-Phenyl-1,3-oxazinane-2,4-dione + H+ + NADH in the cytosol. 4-hydroxy-5-phenyltetrahydro-1,3-oxazin-2-one:NAD+ oxidoreductase, encoded by QOR44_RS07990 [WP_001200719.1] or SAG0067_RS118065 or SAG0067_RS118070.
- ATP + Deoxy-5-methylcytidylate <=> 5-Methyldeoxycytidine diphosphate + ADP in the cytosol. ATP:5-methyldeoxycytidine-5-phosphate phosphotransferase, encoded by pyrH [WP_000433491.1].
- H2O + 2-Hydroxy-3-methylbenzaldehyde + NAD+ <=> 3-Methylsalicylate + 2 H+ + NADH in the cytosol. 3-Methylsalicylaldehyde: NAD+ Oxidoreductase, encoded by SAG0067_RS114450 or WP_000542450.1.
- 1-Naphthaldehyde + H2O + NAD+ <=> alpha-Naphthoic acid + 2 H+ + NADH in the cytosol. 1-Naphthaldehyde: NAD+ Oxidoreductase, encoded by WP_000542450.1 or SAG0067_RS114450.
- 2-Naphthaldehyde + H2O + NAD+ <=> beta-Naphthoic acid + 2 H+ + NADH in the cytosol. 2-Naphthaldehyde: NAD+ Oxidoreductase, encoded by WP_000542450.1 or SAG0067_RS114450.
- 2-Phenyl-1,3-propanediol monocarbamate + NAD+ <=> 3-Carbamoyl-2-phenylpropionaldehyde + H+ + NADH in the cytosol. 2-phenyl-1,3-propanediol monocarbamate:NAD+ oxidoreductase, encoded by QOR44_RS07990 [WP_001200719.1] or SAG0067_RS118065 or SAG0067_RS118070.
- ATP + Streptomycin <=> ADP + Streptomycin 6-phosphate in the cytosol. ATP:streptomycin 6-phosphotransferase, encoded by SAG0067_RS111685 or WP_000909523.1.
- H2O + Triacetate lactone <=> Triacetate in the cytosol. Triacetolactone lactonohydrolase, encoded by SAG0067_RS118130.
- NAD+ + trans-3-Chloro-2-propene-1-ol <=> H+ + NADH + trans-3-Chloroallyl aldehyde in the cytosol. trans-3-Chloro-2-propene-1-ol:NAD+ oxidoreductase, encoded by SAG0067_RS118065 or QOR44_RS07990 [WP_001200719.1] or SAG0067_RS118070.
- 6-Thioinosine 5-monophosphate + H2O + NAD+ <=> 6-Thioxanthine 5-monophosphate + H+ + NADH in the cytosol. 6-thioinosine 5-monophosphate:NAD+ oxidoreductase, encoded by WP_000073441.1.
- ATP + Viomycin <=> ADP + H+ + O-Phosphoviomycin in the cytosol. ATP:viomycin O-phosphotransferase, encoded by WP_000744293.1 or SAG0067_RS113030 or WP_000177414.1 or WP_000833762.1.